SR (SysBioChalmers/EnzymeConstrained_humanModels): Exchange/demand reactions (part 1 of 2)
Organism: Homo sapiens
539 reactions.

reaction | equation | compartment | EC | gene rule | PMID
HMR_7108 | benzo[a]pyrene [extracellular] <-> benzo[a]pyrene [boundary] | several | - | - | -
HMR_7110 | naphthalene [extracellular] <-> naphthalene [boundary] | several | - | - | -
HMR_7112 | aflatoxin B1 [extracellular] <-> aflatoxin B1 [boundary] | several | - | - | -
HMR_7114 | trichloroethene [extracellular] <-> trichloroethene [boundary] | several | - | - | -
HMR_7116 | bromobenzene [extracellular] <-> bromobenzene [boundary] | several | - | - | -
HMR_7118 | 7,12-dimethylbenz[a]anthracene [extracellular] <-> 7,12-dimethylbenz[a]anthracene [boundary] | several | - | - | -
HMR_7120 | 4-(n-nitrosomethylamino)-1-(3-pyridyl)-1-butanone [extracellular] <-> 4-(n-nitrosomethylamino)-1-(3-pyridyl)-1-butanone [boundary] | several | - | - | -
HMR_7122 | 1-nitronaphthalene [extracellular] <-> 1-nitronaphthalene [boundary] | several | - | - | -
HMR_7124 | 1,1-dichloroethylene [extracellular] <-> 1,1-dichloroethylene [boundary] | several | - | - | -
HMR_7126 | 1,2-dibromoethane [extracellular] <-> 1,2-dibromoethane [boundary] | several | - | - | -
HMR_9024 | chylomicron [extracellular] <-> chylomicron [boundary] | several | - | - | -
HMR_9808 | propanoate [extracellular] <-> propanoate [boundary] | several | - | - | -
HMR_9809 | butyrate [extracellular] <-> butyrate [boundary] | several | - | - | -
HMR_9810 | valeric acid [extracellular] <-> valeric acid [boundary] | several | - | - | -
HMR_9811 | hexanoic acid [extracellular] <-> hexanoic acid [boundary] | several | - | - | -
HMR_9812 | heptylic acid [extracellular] <-> heptylic acid [boundary] | several | - | - | -
HMR_9813 | octanoic acid [extracellular] <-> octanoic acid [boundary] | several | - | - | -
HMR_9814 | nonanoic acid [extracellular] <-> nonanoic acid [boundary] | several | - | - | -
HMR_9815 | decanoic acid [extracellular] <-> decanoic acid [boundary] | several | - | - | -
HMR_9816 | undecylic acid [extracellular] <-> undecylic acid [boundary] | several | - | - | -
HMR_9033 | NEFA blood pool in [extracellular] <-> NEFA blood pool in [boundary] | several | - | - | -
HMR_9034 | glucose [extracellular] <-> glucose [boundary] | several | - | - | -
HMR_9035 | linoleate [extracellular] <-> linoleate [boundary] | several | - | - | -
HMR_9036 | linolenate [extracellular] <-> linolenate [boundary] | several | - | - | -
HMR_9037 | phytanic acid [extracellular] <-> phytanic acid [boundary] | several | - | - | -
HMR_9038 | histidine [extracellular] <-> histidine [boundary] | several | - | - | -
HMR_9039 | isoleucine [extracellular] <-> isoleucine [boundary] | several | - | - | -
HMR_9040 | leucine [extracellular] <-> leucine [boundary] | several | - | - | -
HMR_9041 | lysine [extracellular] <-> lysine [boundary] | several | - | - | -
HMR_9042 | methionine [extracellular] <-> methionine [boundary] | several | - | - | -
HMR_9043 | phenylalanine [extracellular] <-> phenylalanine [boundary] | several | - | - | -
HMR_9044 | threonine [extracellular] <-> threonine [boundary] | several | - | - | -
HMR_9045 | tryptophan [extracellular] <-> tryptophan [boundary] | several | - | - | -
HMR_9046 | valine [extracellular] <-> valine [boundary] | several | - | - | -
HMR_9047 | H2O [extracellular] <-> H2O [boundary] | several | - | - | -
HMR_9048 | O2 [extracellular] <-> O2 [boundary] | several | - | - | -
HMR_9049 | VLDL [extracellular] <-> VLDL [boundary] | several | - | - | -
HMR_9052 | chylomicron remnant [extracellular] <-> chylomicron remnant [boundary] | several | - | - | -
HMR_9053 | VLDL remnant [extracellular] <-> VLDL remnant [boundary] | several | - | - | -
HMR_9055 | LDL remnant [extracellular] <-> LDL remnant [boundary] | several | - | - | -
HMR_9058 | CO2 [extracellular] <-> CO2 [boundary] | several | - | - | -
HMR_9061 | alanine [extracellular] <-> alanine [boundary] | several | - | - | -
HMR_9062 | asparagine [extracellular] <-> asparagine [boundary] | several | - | - | -
HMR_9063 | glutamine [extracellular] <-> glutamine [boundary] | several | - | - | -
HMR_9064 | tyrosine [extracellular] <-> tyrosine [boundary] | several | - | - | -
HMR_9065 | cysteine [extracellular] <-> cysteine [boundary] | several | - | - | -
HMR_9066 | arginine [extracellular] <-> arginine [boundary] | several | - | - | -
HMR_9067 | glycine [extracellular] <-> glycine [boundary] | several | - | - | -
HMR_9068 | proline [extracellular] <-> proline [boundary] | several | - | - | -
HMR_9069 | serine [extracellular] <-> serine [boundary] | several | - | - | -
HMR_9070 | aspartate [extracellular] <-> aspartate [boundary] | several | - | - | -
HMR_9071 | glutamate [extracellular] <-> glutamate [boundary] | several | - | - | -
HMR_9072 | Pi [extracellular] <-> Pi [boundary] | several | - | - | -
HMR_9073 | NH3 [extracellular] <-> NH3 [boundary] | several | - | - | -
HMR_9074 | sulfate [extracellular] <-> sulfate [boundary] | several | - | - | -
HMR_9075 | urate [extracellular] <-> urate [boundary] | several | - | - | -
HMR_9076 | Fe2+ [extracellular] <-> Fe2+ [boundary] | several | - | - | -
HMR_9077 | Na+ [extracellular] <-> Na+ [boundary] | several | - | - | -
HMR_9078 | HCO3- [extracellular] <-> HCO3- [boundary] | several | - | - | -
HMR_9079 | H+ [extracellular] <-> H+ [boundary] | several | - | - | -
HMR_9080 | zinc [extracellular] <-> zinc [boundary] | several | - | - | -
HMR_9081 | K+ [extracellular] <-> K+ [boundary] | several | - | - | -
HMR_9082 | Ca2+ [extracellular] <-> Ca2+ [boundary] | several | - | - | -
HMR_9083 | choline [extracellular] <-> choline [boundary] | several | - | - | -
HMR_9084 | ethanolamine [extracellular] <-> ethanolamine [boundary] | several | - | - | -
HMR_9085 | glycerol [extracellular] <-> glycerol [boundary] | several | - | - | -
HMR_9086 | acetate [extracellular] <-> acetate [boundary] | several | - | - | -
HMR_9087 | ornithine [extracellular] <-> ornithine [boundary] | several | - | - | -
HMR_9091 | 4-aminobutyrate [extracellular] <-> 4-aminobutyrate [boundary] | several | - | - | -
HMR_9092 | dopamine [extracellular] <-> dopamine [boundary] | several | - | - | -
HMR_9093 | noradrenaline [extracellular] <-> noradrenaline [boundary] | several | - | - | -
HMR_9095 | adrenaline [extracellular] <-> adrenaline [boundary] | several | - | - | -
HMR_9096 | Fe3+ [extracellular] <-> Fe3+ [boundary] | several | - | - | -
HMR_9097 | D-aspartate [extracellular] <-> D-aspartate [boundary] | several | - | - | -
HMR_9098 | D-alanine [extracellular] <-> D-alanine [boundary] | several | - | - | -
HMR_9099 | ethanol [extracellular] <-> ethanol [boundary] | several | - | - | -
HMR_9100 | 5-formyl-THF [extracellular] <-> 5-formyl-THF [boundary] | several | - | - | -
HMR_9101 | PNP [extracellular] <-> PNP [boundary] | several | - | - | -
HMR_9103 | H2S [extracellular] <-> H2S [boundary] | several | - | - | -
HMR_9104 | 1-methylnicotinamide [extracellular] <-> 1-methylnicotinamide [boundary] | several | - | - | -
HMR_9105 | thiamin-P [extracellular] <-> thiamin-P [boundary] | several | - | - | -
HMR_9106 | thiamin-PPP [extracellular] <-> thiamin-PPP [boundary] | several | - | - | -
HMR_9107 | heme [extracellular] <-> heme [boundary] | several | - | - | -
HMR_9109 | biotin [extracellular] <-> biotin [boundary] | several | - | - | -
HMR_9110 | biocytin [extracellular] <-> biocytin [boundary] | several | - | - | -
HMR_9111 | heparan sulfate proteoglycan [extracellular] <-> heparan sulfate proteoglycan [boundary] | several | - | - | -
HMR_9113 | keratan sulfate I [extracellular] <-> keratan sulfate I [boundary] | several | - | - | -
HMR_9114 | keratan sulfate I, degradation product 1 [extracellular] <-> keratan sulfate I, degradation product 1 [boundary] | several | - | - | -
HMR_9115 | keratan sulfate II (core 2-linked) [extracellular] <-> keratan sulfate II (core 2-linked) [boundary] | several | - | - | -
HMR_9116 | keratan sulfate II (core 4-linked) [extracellular] <-> keratan sulfate II (core 4-linked) [boundary] | several | - | - | -
HMR_9117 | chondroitin sulfate A (GalNAc4S-GlcA) proteoglycan [extracellular] <-> chondroitin sulfate A (GalNAc4S-GlcA) proteoglycan [boundary] | several | - | - | -
HMR_9118 | chondroitin sulfate B - dermatan sulfate (IdoA2S-GalNAc4S) proteoglycan [extracellular] <-> chondroitin sulfate B - dermatan sulfate (IdoA2S-GalNAc4S) proteoglycan [boundary] | several | - | - | -
HMR_9119 | chondroitin sulfate C (GalNAc6S-GlcA) proteoglycan [extracellular] <-> chondroitin sulfate C (GalNAc6S-GlcA) proteoglycan [boundary] | several | - | - | -
HMR_9120 | chondroitin sulfate D (GlcNAc6S-GlcA2S) proteoglycan [extracellular] <-> chondroitin sulfate D (GlcNAc6S-GlcA2S) proteoglycan [boundary] | several | - | - | -
HMR_9121 | chondroitin sulfate E (GalNAc4,6diS-GlcA) proteoglycan [extracellular] <-> chondroitin sulfate E (GalNAc4,6diS-GlcA) proteoglycan [boundary] | several | - | - | -
HMR_9122 | hyaluronate [extracellular] <-> hyaluronate [boundary] | several | - | - | -
HMR_9124 | de-Fuc form of PA6 [extracellular] <-> de-Fuc form of PA6 [boundary] | several | - | - | -
HMR_9125 | PA6 [extracellular] <-> PA6 [boundary] | several | - | - | -
HMR_9126 | n2m2nmasn [extracellular] <-> n2m2nmasn [boundary] | several | - | - | -
HMR_9129 | estradiol-17beta 3-glucuronide [extracellular] <-> estradiol-17beta 3-glucuronide [boundary] | several | - | - | -
HMR_9132 | acetoacetate [extracellular] <-> acetoacetate [boundary] | several | - | - | -
HMR_9133 | pyruvate [extracellular] <-> pyruvate [boundary] | several | - | - | -
HMR_9134 | (R)-3-hydroxybutanoate [extracellular] <-> (R)-3-hydroxybutanoate [boundary] | several | - | - | -
HMR_9135 | L-lactate [extracellular] <-> L-lactate [boundary] | several | - | - | -
HMR_9136 | D-lactate [extracellular] <-> D-lactate [boundary] | several | - | - | -
HMR_9137 | mannose [extracellular] <-> mannose [boundary] | several | - | - | -
HMR_9139 | fructose [extracellular] <-> fructose [boundary] | several | - | - | 9686924
HMR_9140 | galactose [extracellular] <-> galactose [boundary] | several | - | - | -
HMR_9143 | riboflavin [extracellular] <-> riboflavin [boundary] | several | - | - | -
HMR_9144 | pyridoxine [extracellular] <-> pyridoxine [boundary] | several | - | - | -
HMR_9145 | pantothenate [extracellular] <-> pantothenate [boundary] | several | - | - | -
HMR_9146 | folate [extracellular] <-> folate [boundary] | several | - | - | 14739191, 14977409, 14998787, 16109384, 16171773, 16750224
HMR_9148 | iodide [extracellular] <-> iodide [boundary] | several | - | - | -
HMR_9150 | chloride [extracellular] <-> chloride [boundary] | several | - | - | -
HMR_9151 | alpha-tocopherol [extracellular] <-> alpha-tocopherol [boundary] | several | - | - | -
HMR_9152 | alpha-tocotrienol [extracellular] <-> alpha-tocotrienol [boundary] | several | - | - | -
HMR_9153 | gamma-tocopherol [extracellular] <-> gamma-tocopherol [boundary] | several | - | - | -
HMR_9154 | gamma-tocotrienol [extracellular] <-> gamma-tocotrienol [boundary] | several | - | - | -
HMR_9155 | ITP [extracellular] <-> ITP [boundary] | several | - | - | -
HMR_9156 | dITP [extracellular] <-> dITP [boundary] | several | - | - | -
HMR_9158 | ascorbate [extracellular] <-> ascorbate [boundary] | several | - | - | -
HMR_9159 | thiamin [extracellular] <-> thiamin [boundary] | several | - | - | 12488043, 14977409
HMR_9160 | hydrogen-cyanide [extracellular] <-> hydrogen-cyanide [boundary] | several | - | - | -
HMR_9161 | homoserine [extracellular] <-> homoserine [boundary] | several | - | - | 12930836, 16288981, 911815, 10049700, 10574970, 11389679, 11557028, 11564694, 12824232, 14574404
HMR_9165 | oxalate [extracellular] <-> oxalate [boundary] | several | - | - | -
HMR_9167 | lipoic acid [extracellular] <-> lipoic acid [boundary] | several | - | - | -
HMR_9168 | glucosamine [extracellular] <-> glucosamine [boundary] | several | - | - | 12750891
HMR_9169 | selenate [extracellular] <-> selenate [boundary] | several | - | - | -
HMR_9171 | 2-acetyl-1-alkyl-sn-glycero-3-phosphocholine [extracellular] <-> 2-acetyl-1-alkyl-sn-glycero-3-phosphocholine [boundary] | several | - | - | -
HMR_9201 | citrulline [extracellular] <-> citrulline [boundary] | several | - | - | -
HMR_9203 | D-xylose [extracellular] <-> D-xylose [boundary] | several | - | - | -
HMR_9204 | glycophosphatidylinositol-(GPI)-anchored-protein-precursor [extracellular] <-> glycophosphatidylinositol-(GPI)-anchored-protein-precursor [boundary] | several | - | - | -
HMR_9205 | 10-formyl-THF [extracellular] <-> 10-formyl-THF [boundary] | several | - | - | -
HMR_9206 | 10-formyl-THF-glu(5) [extracellular] <-> 10-formyl-THF-glu(5) [boundary] | several | - | - | -
HMR_9207 | 10-formyl-THF-glu(6) [extracellular] <-> 10-formyl-THF-glu(6) [boundary] | several | - | - | -
HMR_9208 | 10-formyl-THF-glu(7) [extracellular] <-> 10-formyl-THF-glu(7) [boundary] | several | - | - | -
HMR_9216 | 2-hydroxybutyrate [extracellular] <-> 2-hydroxybutyrate [boundary] | several | - | - | -
HMR_9219 | L-dopa [extracellular] <-> L-dopa [boundary] | several | - | - | -
HMR_9220 | cGMP [extracellular] <-> cGMP [boundary] | several | - | - | -
HMR_9230 | 5alpha-dihydrotestosterone-glucuronide [extracellular] <-> 5alpha-dihydrotestosterone-glucuronide [boundary] | several | - | - | -
HMR_9232 | pentaglutamyl-folate(DHF) [extracellular] <-> pentaglutamyl-folate(DHF) [boundary] | several | - | - | -
HMR_9234 | 5-methyl-THF [extracellular] <-> 5-methyl-THF [boundary] | several | - | - | -
HMR_9235 | pentaglutamyl-folate(THF) [extracellular] <-> pentaglutamyl-folate(THF) [boundary] | several | - | - | -
HMR_9236 | hexaglutamyl-folate(DHF) [extracellular] <-> hexaglutamyl-folate(DHF) [boundary] | several | - | - | -
HMR_9238 | hexaglutamyl-folate(THF) [extracellular] <-> hexaglutamyl-folate(THF) [boundary] | several | - | - | -
HMR_9239 | heptaglutamyl-folate(DHF) [extracellular] <-> heptaglutamyl-folate(DHF) [boundary] | several | - | - | -
HMR_9240 | heptaglutamyl-folate(THF) [extracellular] <-> heptaglutamyl-folate(THF) [boundary] | several | - | - | -
HMR_9243 | acetone [extracellular] <-> acetone [boundary] | several | - | - | -
HMR_9247 | acetylcholine [extracellular] <-> acetylcholine [boundary] | several | - | - | -
HMR_9253 | adenine [extracellular] <-> adenine [boundary] | several | - | - | -
HMR_9254 | adenosine [extracellular] <-> adenosine [boundary] | several | - | - | -
HMR_9255 | ADP [extracellular] <-> ADP [boundary] | several | - | - | -
HMR_9258 | 1-alkyl-2-lysoglycerol-3-phosphocholine [extracellular] <-> 1-alkyl-2-lysoglycerol-3-phosphocholine [boundary] | several | - | - | -
HMR_9259 | AKG [extracellular] <-> AKG [boundary] | several | - | - | -
HMR_9260 | beta-alanine [extracellular] <-> beta-alanine [boundary] | several | - | - | -
HMR_9262 | AMP [extracellular] <-> AMP [boundary] | several | - | - | -
HMR_9264 | androsterone-glucuronide [extracellular] <-> androsterone-glucuronide [boundary] | several | - | - | -
HMR_9268 | 20alpha-hydroxy-4-pregnen-3-one [extracellular] <-> 20alpha-hydroxy-4-pregnen-3-one [boundary] | several | - | - | -
HMR_9269 | aquacob(III)alamin [extracellular] <-> aquacob(III)alamin [boundary] | several | - | - | -
HMR_9270 | L-arabinose [extracellular] <-> L-arabinose [boundary] | several | - | - | -
HMR_9271 | bilirubin-bisglucuronoside [extracellular] <-> bilirubin-bisglucuronoside [boundary] | several | - | - | -
HMR_9272 | bilirubin-monoglucuronoside [extracellular] <-> bilirubin-monoglucuronoside [boundary] | several | - | - | -
HMR_9275 | cAMP [extracellular] <-> cAMP [boundary] | several | - | - | -
HMR_9279 | cys-gly [extracellular] <-> cys-gly [boundary] | several | - | - | -
HMR_9281 | glycocholate [extracellular] <-> glycocholate [boundary] | several | - | - | -
HMR_9282 | taurocholate [extracellular] <-> taurocholate [boundary] | several | - | - | -
HMR_9283 | glycochenodeoxycholate [extracellular] <-> glycochenodeoxycholate [boundary] | several | - | - | -
HMR_9284 | taurochenodeoxycholate [extracellular] <-> taurochenodeoxycholate [boundary] | several | - | - | -
HMR_9285 | cholesterol [extracellular] <-> cholesterol [boundary] | several | - | - | -
HMR_9286 | citrate [extracellular] <-> citrate [boundary] | several | - | - | -
HMR_9287 | CMP [extracellular] <-> CMP [boundary] | several | - | - | -
HMR_9292 | L-carnitine [extracellular] <-> L-carnitine [boundary] | several | - | - | -
HMR_9293 | cortisol [extracellular] <-> cortisol [boundary] | several | - | - | -
HMR_9295 | cytidine [extracellular] <-> cytidine [boundary] | several | - | - | -
HMR_9296 | deoxycytidine [extracellular] <-> deoxycytidine [boundary] | several | - | - | -
HMR_9297 | deoxyadenosine [extracellular] <-> deoxyadenosine [boundary] | several | - | - | -
HMR_9300 | deoxyguanosine [extracellular] <-> deoxyguanosine [boundary] | several | - | - | -
HMR_9301 | dehydroascorbic acid [extracellular] <-> dehydroascorbic acid [boundary] | several | - | - | -
HMR_9302 | dehydroepiandrosterone sulfate [extracellular] <-> dehydroepiandrosterone sulfate [boundary] | several | - | - | -
HMR_9303 | dihydrofolate [extracellular] <-> dihydrofolate [boundary] | several | - | - | -
HMR_9304 | digalactosylceramidesulfate [extracellular] <-> digalactosylceramidesulfate [boundary] | several | - | - | -
HMR_9305 | deoxyinosine [extracellular] <-> deoxyinosine [boundary] | several | - | - | -
HMR_9310 | deoxyuridine [extracellular] <-> deoxyuridine [boundary] | several | - | - | -
HMR_9315 | 16-glucuronide-estriol [extracellular] <-> 16-glucuronide-estriol [boundary] | several | - | - | -
HMR_9317 | estrone 3-sulfate [extracellular] <-> estrone 3-sulfate [boundary] | several | - | - | -
HMR_9318 | formate [extracellular] <-> formate [boundary] | several | - | - | -
HMR_9330 | 6-deoxy-L-galactose [extracellular] <-> 6-deoxy-L-galactose [boundary] | several | - | - | -
HMR_9336 | globoside [extracellular] <-> globoside [boundary] | several | - | - | -
HMR_9338 | (5-L-glutamyl)-L-amino acid [extracellular] <-> (5-L-glutamyl)-L-amino acid [boundary] | several | - | - | -
HMR_9340 | GDP [extracellular] <-> GDP [boundary] | several | - | - | -
HMR_9343 | GMP [extracellular] <-> GMP [boundary] | several | - | - | -
HMR_9346 | GQ1b [extracellular] <-> GQ1b [boundary] | several | - | - | -
HMR_9348 | guanosine [extracellular] <-> guanosine [boundary] | several | - | - | -
HMR_9350 | GSSG [extracellular] <-> GSSG [boundary] | several | - | - | -
HMR_9351 | GSH [extracellular] <-> GSH [boundary] | several | - | - | -
HMR_9352 | GTP [extracellular] <-> GTP [boundary] | several | - | - | -
HMR_9354 | H2O2 [extracellular] <-> H2O2 [boundary] | several | - | - | -
HMR_9358 | hypoxanthine [extracellular] <-> hypoxanthine [boundary] | several | - | - | -
HMR_9359 | IDP [extracellular] <-> IDP [boundary] | several | - | - | -
HMR_9360 | IMP [extracellular] <-> IMP [boundary] | several | - | - | -
HMR_9361 | inositol [extracellular] <-> inositol [boundary] | several | - | - | -
HMR_9362 | inosine [extracellular] <-> inosine [boundary] | several | - | - | -
HMR_9363 | cystine [extracellular] <-> cystine [boundary] | several | - | - | -
HMR_9366 | leukotriene C4 [extracellular] <-> leukotriene C4 [boundary] | several | - | - | -
HMR_9367 | LTD4 [extracellular] <-> LTD4 [boundary] | several | - | - | -
HMR_9370 | maltose [extracellular] <-> maltose [boundary] | several | - | - | -
HMR_9371 | maltotriose [extracellular] <-> maltotriose [boundary] | several | - | - | -
HMR_9372 | methanol [extracellular] <-> methanol [boundary] | several | - | - | -
HMR_9378 | nicotinamide [extracellular] <-> nicotinamide [boundary] | several | - | - | -
HMR_9383 | O2- [extracellular] <-> O2- [boundary] | several | - | - | -
HMR_9386 | hydroxide [extracellular] <-> hydroxide [boundary] | several | - | - | -
HMR_9394 | D-proline [extracellular] <-> D-proline [boundary] | several | - | - | -
HMR_9396 | prostaglandin E1 [extracellular] <-> prostaglandin E1 [boundary] | several | - | - | -
HMR_9397 | prostaglandin E2 [extracellular] <-> prostaglandin E2 [boundary] | several | - | - | -
HMR_9398 | prostaglandin F2alpha [extracellular] <-> prostaglandin F2alpha [boundary] | several | - | - | -
HMR_9399 | pyridoxamine [extracellular] <-> pyridoxamine [boundary] | several | - | - | -
HMR_9404 | retinoate [extracellular] <-> retinoate [boundary] | several | - | - | -
HMR_9411 | sphingosine-1-phosphate [extracellular] <-> sphingosine-1-phosphate [boundary] | several | - | - | -
HMR_9412 | serotonin [extracellular] <-> serotonin [boundary] | several | - | - | -
HMR_9416 | sucrose [extracellular] <-> sucrose [boundary] | several | - | - | -
HMR_9417 | D-tagatose [extracellular] <-> D-tagatose [boundary] | several | - | - | -
HMR_9418 | taurine [extracellular] <-> taurine [boundary] | several | - | - | -
HMR_9421 | THF [extracellular] <-> THF [boundary] | several | - | - | -
HMR_9423 | thymidine [extracellular] <-> thymidine [boundary] | several | - | - | -
HMR_9424 | thyroxine [extracellular] <-> thyroxine [boundary] | several | - | - | -
HMR_9426 | trehalose [extracellular] <-> trehalose [boundary] | several | - | - | -
HMR_9427 | triiodothyronine [extracellular] <-> triiodothyronine [boundary] | several | - | - | -
HMR_9430 | testosterone glucuronide [extracellular] <-> testosterone glucuronide [boundary] | several | - | - | -
HMR_9435 | UDP [extracellular] <-> UDP [boundary] | several | - | - | -
HMR_9436 | UMP [extracellular] <-> UMP [boundary] | several | - | - | -
HMR_9438 | urea [extracellular] <-> urea [boundary] | several | - | - | -
HMR_9439 | uridine [extracellular] <-> uridine [boundary] | several | - | - | -
HMR_9440 | UTP [extracellular] <-> UTP [boundary] | several | - | - | -
HMR_9445 | 16-hydroxyhexadecanoic acid [extracellular] <-> 16-hydroxyhexadecanoic acid [boundary] | several | - | - | -
HMR_9447 | galactosylglycerol [extracellular] <-> galactosylglycerol [boundary] | several | - | - | -
HMR_9448 | maltodecaose [extracellular] <-> maltodecaose [boundary] | several | - | - | -
HMR_9450 | XTP [extracellular] <-> XTP [boundary] | several | - | - | -
HMR_9456 | ADP-glucose [extracellular] <-> ADP-glucose [boundary] | several | - | - | -
HMR_9457 | ADP-mannose [extracellular] <-> ADP-mannose [boundary] | several | - | - | -
HMR_9458 | D-ribulose [extracellular] <-> D-ribulose [boundary] | several | - | - | -
HMR_9682 | 4-nitrophenyl-phosphate [extracellular] <-> 4-nitrophenyl-phosphate [boundary] | several | - | - | -
HMR_9683 | 5-L-gamma-glutamyl [extracellular] <-> 5-L-gamma-glutamyl [boundary] | several | - | - | -
HMR_9685 | D-glucitol [extracellular] <-> D-glucitol [boundary] | several | - | - | -
HMR_9692 | spermine dialdehyde [extracellular] <-> spermine dialdehyde [boundary] | several | - | - | -
HMR_9702 | coproporphyrin III [extracellular] <-> coproporphyrin III [boundary] | several | - | - | -
HMR_9715 | spermine [extracellular] <-> spermine [boundary] | several | - | - | -
HMR_9730 | albumin [extracellular] <-> albumin [boundary] | several | - | - | -
EX_adrn[e]: Exchange of Adrenic Acid | adrenic acid [extracellular] <-> adrenic acid [boundary] | several | - | - | -
EX_arach[e]: Exchange of Arachidate | eicosanoate [extracellular] <-> eicosanoate [boundary] | several | - | - | -
EX_arachd[e]: Exchange of Nc20:4 | arachidonate [extracellular] <-> arachidonate [boundary] | several | - | - | -
EX_atp[e]: Exchange of ATP | ATP [extracellular] <-> ATP [boundary] | several | - | - | -
EX_clpnd[e]: Exchange of Clupanodonic Acid (Docosapentaenoic (N-3)) | DPA [extracellular] <-> DPA [boundary] | several | - | - | -
EX_crvnc[e]: Exchange of Nc22:6 | DHA [extracellular] <-> DHA [boundary] | several | - | - | -
EX_dcsptn1[e]: Exchange of Docosa-4, 7, 10, 13, 16-Pentaenoic Acid (N-6) | (4Z,7Z,10Z,13Z,16Z)-DPA [extracellular] <-> (4Z,7Z,10Z,13Z,16Z)-DPA [boundary] | several | - | - | -
EX_dlnlcg[e]: Exchange of Dihomo-Gamma-Linolenic Acid (N-6) | dihomo-gamma-linolenate [extracellular] <-> dihomo-gamma-linolenate [boundary] | several | - | - | -
EX_eicostet[e]: Exchange of Eicosatetranoic Acid | omega-3-arachidonic acid [extracellular] <-> omega-3-arachidonic acid [boundary] | several | - | - | -
EX_elaid[e]: Exchange of Elaidic Acid | elaidate [extracellular] <-> elaidate [boundary] | several | - | - | -
EX_glygn2[e]: Exchange of Glycogen, Structure 2 (Glycogenin-1, 6-{7[1, 4-Glc], 4[1, 4-Glc]}) | glycogenin G4G7 [extracellular] <-> glycogenin G4G7 [boundary] | several | - | - | -
EX_glygn4[e]: Exchange of Glycogen, Structure 4 (Glycogenin-1, 6-{2[1, 4-Glc], [1, 4-Glc]}) | Glycogen, Structure 4 (Glycogenin-1,6-{2[1,4-Glc], [1,4-Glc]}) [extracellular] <-> Glycogen, Structure 4 (Glycogenin-1,6-{2[1,4-Glc], [1,4-Glc]}) [boundary] | several | - | - | -
EX_hdca[e]: Exchange of Hexadecanoate (N-C16:0) | palmitate [extracellular] <-> palmitate [boundary] | several | - | - | -
EX_hdcea[e]: Exchange of Hexadecenoate (N-C16:1) | palmitolate [extracellular] <-> palmitolate [boundary] | several | - | - | -
EX_hexc[e]: Exchange of Hexacosanoate (N-C26:0) | cerotic acid [extracellular] <-> cerotic acid [boundary] | several | - | - | -
EX_hista[e]: Exchange of Histamine | histamine [extracellular] <-> histamine [boundary] | several | - | - | -
EX_hpdca[e]: Exchange of Heptadecanoate | margaric acid [extracellular] <-> margaric acid [boundary] | several | - | - | -
EX_lgnc[e]: Exchange of Lignoceric Acid | lignocerate [extracellular] <-> lignocerate [boundary] | several | - | - | -
EX_lneldc[e]: Exchange of Linoelaidic Acid | (6Z,9Z)-octadecadienoic acid [extracellular] <-> (6Z,9Z)-octadecadienoic acid [boundary] | several | - | - | -
EX_lnlncg[e]: Exchange of Gamma-Linolenic Acid | gamma-linolenate [extracellular] <-> gamma-linolenate [boundary] | several | - | - | -
EX_lpchol_hs[e]: Exchange of Lysophosphatidylcholine | 2-lysolecithin pool [extracellular] <-> 2-lysolecithin pool [boundary] | several | - | - | -
EX_nrvnc[e]: Exchange of Nervonic Acid | nervonic acid [extracellular] <-> nervonic acid [boundary] | several | - | - | -
EX_ocdca[e]: Exchange of Octadecanoate (N-C18:0) | stearate [extracellular] <-> stearate [boundary] | several | - | - | -
EX_ocdcea[e]: Exchange of Octadecenoate (N-C18:1) | oleate [extracellular] <-> oleate [boundary] | several | - | - | -
EX_pchol_hs[e]: Exchange of Phosphatidylcholine (Homo Sapiens) | PC-LD pool [extracellular] <-> PC-LD pool [boundary] | several | - | - | -
EX_pe_hs[e]: Exchange of Phosphatidylethanolamine | PE-LD pool [extracellular] <-> PE-LD pool [boundary] | several | - | - | -
EX_pglyc_hs[e]: Exchange of Phosphatidylglycerol (Homo Sapiens) | PG-CL pool [extracellular] <-> PG-CL pool [boundary] | several | - | - | -
EX_ps_hs[e]: Exchange of Phosphatidylserine (Homo Sapiens) | PS-LD pool [extracellular] <-> PS-LD pool [boundary] | several | - | - | -
EX_ptdca[e]: Exchange of Pentadecanoate | pentadecylic acid [extracellular] <-> pentadecylic acid [boundary] | several | - | - | -
EX_strdnc[e]: Exchange of Stearidonic Acid | stearidonic acid [extracellular] <-> stearidonic acid [boundary] | several | - | - | -
EX_tag_hs[e]: Exchange of Triacylglycerol (Homo Sapiens) | TAG-VLDL pool [extracellular] <-> TAG-VLDL pool [boundary] | several | - | - | -
EX_tethex3[e]: Exchange of Tetracosahexaenoic Acid, N-3 | (6Z,9Z,12Z,15Z,18Z,21Z)-THA [extracellular] <-> (6Z,9Z,12Z,15Z,18Z,21Z)-THA [boundary] | several | - | - | -
EX_tetpent3[e]: Exchange of Tetracosapentaenoic Acid, N-3 | (9Z,12Z,15Z,18Z,21Z)-TPA [extracellular] <-> (9Z,12Z,15Z,18Z,21Z)-TPA [boundary] | several | - | - | -
EX_tetpent6[e]: Exchange of Tetracosapentaenoic Acid, N-6 | (6Z,9Z,12Z,15Z,18Z)-TPA [extracellular] <-> (6Z,9Z,12Z,15Z,18Z)-TPA [boundary] | several | - | - | -
EX_tettet6[e]: Exchange of Tetracosatetraenoic Acid N-6 | (9Z,12Z,15Z,18Z)-TTA [extracellular] <-> (9Z,12Z,15Z,18Z)-TTA [boundary] | several | - | - | -
EX_tmndnc[e]: Exchange of Timnodonic Acid | EPA [extracellular] <-> EPA [boundary] | several | - | - | -
EX_ttdca[e]: Exchange of Tetradecanoate (N-C14:0) | myristic acid [extracellular] <-> myristic acid [boundary] | several | - | - | -
EX_vacc[e]: Exchange of Vaccenic Acid | cis-vaccenic acid [extracellular] <-> cis-vaccenic acid [boundary] | several | - | - | -
EX_xolest2_hs[e]: Exchange of Cholesterol Ester (from FullR2) | cholesterol-ester pool [extracellular] <-> cholesterol-ester pool [boundary] | several | - | - | -
EX_xoltri24[e]: Exchange of 7-Alpha, 24(S)-Dihydroxycholesterol | cholest-5-ene-3beta,7alpha,24(S)-triol [extracellular] <-> cholest-5-ene-3beta,7alpha,24(S)-triol [boundary] | several | - | - | -
EX_4abutn[e]: Exchange of 4-Ammoniobutanal | 4-aminobutanal [extracellular] <-> 4-aminobutanal [boundary] | several | - | - | -
EX_ctp[e]: Exchange of CTP | CTP [extracellular] <-> CTP [boundary] | several | - | - | -
EX_dgmp[e]: Exchange of dGMP | dGMP [extracellular] <-> dGMP [boundary] | several | - | - | -
EX_dgtp[e]: Exchange of dGTP | dGTP [extracellular] <-> dGTP [boundary] | several | - | - | -
EX_dha[e]: Exchange of Glycerone | glycerone [extracellular] <-> glycerone [boundary] | several | - | - | -
EX_dhap[e]: Exchange of Glycerone Phosphate | DHAP [extracellular] <-> DHAP [boundary] | several | - | - | -
EX_dtmp[e]: Exchange of dTMP | dTMP [extracellular] <-> dTMP [boundary] | several | - | - | -
EX_dttp[e]: Exchange of dTTP | dTTP [extracellular] <-> dTTP [boundary] | several | - | - | -
EX_fad[e]: Exchange of Flavin Adenine Dinucleotide Oxidized | FAD [extracellular] <-> FAD [boundary] | several | - | - | -
EX_g1p[e]: Exchange of Alpha-D-Glucose 1-Phosphate | glucose-1-phosphate [extracellular] <-> glucose-1-phosphate [boundary] | several | - | - | -
EX_HC01577[e]: Exchange of Gamma-Glutamyl-Beta-Cyanoalanine | gamma-glutamyl-beta-cyanoalanine [extracellular] <-> gamma-glutamyl-beta-cyanoalanine [boundary] | several | - | - | -
EX_HC01609[e]: Exchange of Uroporphyrinogeni | uroporphyrinogen I [extracellular] <-> uroporphyrinogen I [boundary] | several | - | - | -
EX_HC01610[e]: Exchange of Coproporphyrinogeni | coproporphyrinogen I [extracellular] <-> coproporphyrinogen I [boundary] | several | - | - | -
EX_HC01700[e]: Exchange of Gamma-Glutamyl-3-Aminopropiononitrile | gamma-glutamyl-3-aminopropiononitrile [extracellular] <-> gamma-glutamyl-3-aminopropiononitrile [boundary] | several | - | - | -
EX_HC02160[e]: Exchange of Gm2-Pool | GM2 [extracellular] <-> GM2 [boundary] | several | - | - | -
EX_HC02161[e]: Exchange of Gm1-Pool | GM1 [extracellular] <-> GM1 [boundary] | several | - | - | -
EX_prpp[e]: Exchange of 5-O-Phosphonato-Alpha-D-Ribofuranosyl Diphosphate | PRPP [extracellular] <-> PRPP [boundary] | several | - | - | -
EX_udpg[e]: Exchange of [ (2R, 3S, 4R, 5R)-5- (2, 4-Dioxo-1, 2, 3, 4-Tetrahydropyrimidin-1-Yl)-3, 4-Dihydroxyoxolan-2-Yl]Methyl {[ (3R, 4S, 5S, 6R)-3, 4, 5-Trihydroxy-6- (Hydroxymethyl)Oxan-2-Yl Phosphonato]Oxy}Phosphonate | UDP-glucose [extracellular] <-> UDP-glucose [boundary] | several | - | - | -
EX_cdp[e]: Exchange of CDP | CDP [extracellular] <-> CDP [boundary] | several | - | - | -
EX_dtdp[e]: Exchange of ({[ (2R, 3S, 5R)-3-Hydroxy-5- (5-Methyl-2, 4-Dioxo-1, 2, 3, 4-Tetrahydropyrimidin-1-Yl)Oxolan-2-Yl]Methyl Phosphonato}Oxy)Phosphonate | dTDP [extracellular] <-> dTDP [boundary] | several | - | - | -
EX_HC00955[e]: Exchange of L-3-Cyanoalanine | L-3-cyanoalanine [extracellular] <-> L-3-cyanoalanine [boundary] | several | - | - | -
EX_HC00004[e]: Exchange of Apoa1 | apoA1 [extracellular] <-> apoA1 [boundary] | several | - | - | -
EX_HC01939[e]: Exchange of Haptoglobin | haptoglobin [extracellular] <-> haptoglobin [boundary] | several | - | - | -
EX_HC00822[e]: Exchange of Chitobiose | chitobiose [extracellular] <-> chitobiose [boundary] | several | - | - | -
EX_HC02220[e]: Chenodeoxycholic acid 3-sulfate exchange | sulfochenodeoxycholate [extracellular] <-> sulfochenodeoxycholate [boundary] | several | - | - | -
EX_HC02199[e]: Exchange of Glutathionyl-Leuc4 | glutathionyl-leukotriene C4 [extracellular] <-> glutathionyl-leukotriene C4 [boundary] | several | - | - | -
EX_HC02200[e]: Exchange of S-Glutathionyl-2-4-Dinitrobenzene | S-glutathionyl-2-4-dinitrobenzene [extracellular] <-> S-glutathionyl-2-4-dinitrobenzene [boundary] | several | - | - | -
EX_HC02201[e]: Exchange of S-Glutathionyl-Ethacrynic-Acid | S-glutathionyl-ethacrynic acid [extracellular] <-> S-glutathionyl-ethacrynic acid [boundary] | several | - | - | -
EX_HC02194[e]: Ursodeoxycholic acid exchange | ursodeoxycholate [extracellular] <-> ursodeoxycholate [boundary] | several | - | - | -
EX_HC02198[e]: Exchange of 2-[ (4R)-4-[ (1S, 2S, 5R, 7R, 10R, 11S, 14R, 15R)-2, 15-Dimethyl-5- (Sulfonatooxy)Tetracyclo[8.7.0.0^{2, 7}.0^{11, 15}]Heptadecan-14-Yl]Pentanamido]Ethane-1-Sulfonate | sulfotaurolithocholate [extracellular] <-> sulfotaurolithocholate [boundary] | several | - | - | -
EX_HC02187[e]: Exchange of Reverse-Triiodthyronine | reverse triiodthyronine [extracellular] <-> reverse triiodthyronine [boundary] | several | - | - | -
EX_CE1935[e]: Exchange of Spermine Monoaldehyde | spermine monoaldehyde [extracellular] <-> spermine monoaldehyde [boundary] | several | - | - | -
EX_CE1940[e]: Exchange of Spermidine Monoaldehyde 2 | spermidine monoaldehyde 2 [extracellular] <-> spermidine monoaldehyde 2 [boundary] | several | - | - | -
EX_CE1943[e]: Exchange of Spermidine Dialdehyde | spermidine dialdehyde [extracellular] <-> spermidine dialdehyde [boundary] | several | - | - | -
EX_CE1939[e]: Exchange of Spermidine Monoaldehyde 1 | spermidine monoaldehyde 1 [extracellular] <-> spermidine monoaldehyde 1 [boundary] | several | - | - | -
EX_CE2838[e]: Exchange of Maltononaose | maltononaose [extracellular] <-> maltononaose [boundary] | several | - | - | -
EX_23cump[e]: Exchange of 2',3'-Cyclic UMP | 2,3-cyclic-UMP [extracellular] <-> 2,3-cyclic-UMP [boundary] | several | - | - | -
EX_3ump[e]: Exchange of 3'-UMP | 3-UMP [extracellular] <-> 3-UMP [boundary] | several | - | - | -
EX_crm_hs[e]: Exchange of N-Acylsphingosine | ceramide pool [extracellular] <-> ceramide pool [boundary] | several | - | - | -
EX_CE0074[e]: Exchange of Alloxan | alloxan [extracellular] <-> alloxan [boundary] | several | - | - | -
EX_C04849[e]: Exchange of (5Z, 9E, 14Z)- (8Xi, 11R, 12S)-11, 12-Epoxy-8-Hydroxyicosa-5, 9, 14-Trienoate | hepoxilin A3 [extracellular] <-> hepoxilin A3 [boundary] | several | - | - | -
EX_doco13ac[e]: Exchange of Docosenoic Acid (C22:1) | cis-erucic acid [extracellular] <-> cis-erucic acid [boundary] | several | - | - | -
EX_docosac[e]: Exchange of Behenic Acid | behenic acid [extracellular] <-> behenic acid [boundary] | several | - | - | -
EX_4hpro[e]: Exchange of Hydroxy Proline | trans-4-hydroxy-L-proline [extracellular] <-> trans-4-hydroxy-L-proline [boundary] | several | - | - | -
EX_carn[e]: Exchange of Carnosine | carnosine [extracellular] <-> carnosine [boundary] | several | - | - | -
EX_fmn[e]: Exchange of FMN | FMN [extracellular] <-> FMN [boundary] | several | - | - | -
EX_Lkynr[e]: Exchange of L-Kynurenine | kynurenine [extracellular] <-> kynurenine [boundary] | several | - | - | -
EX_hLkynr[e]: Exchange | 3-hydroxy-L-kynurenine [extracellular] <-> 3-hydroxy-L-kynurenine [boundary] | several | - | - | -
EX_nicrnt[e]: Exchange | nicotinate ribonucleotide [extracellular] <-> nicotinate ribonucleotide [boundary] | several | - | - | -
EX_acrn[e]: Exchange of O-Acetylcarnitine | O-acetylcarnitine [extracellular] <-> O-acetylcarnitine [boundary] | several | - | - | -